Taurine and hypotaurine metabolism - Escherichia coli K-12 BW2952
KEGG pathway ebw00430
Organism: Escherichia coli K-12 BW2952 (Prokaryotes > Bacteria > Enterobacteria > Escherichia)
The steps and any description are KEGG's general ones. This genome's genes are matched to them by orthology.
Class: Metabolism > Metabolism of other amino acids

Phosphate acetyltransferase-acetate kinase pathway, acetyl-CoA => acetate (module M00579, complete in this genome):
1. Acetyl-CoA <=> Acetyl phosphate. Acetyl-CoA + Orthophosphate <=> CoA + Acetyl phosphate (R00230, EC 2.3.1.8). Catalysed by phosphate acetyltransferase: pta (BWG_2071).
2. Acetyl phosphate <=> Acetate. ATP + Acetate <=> ADP + Acetyl phosphate (R00315, EC 2.7.2.1). Catalysed by acetate kinase: ackA (BWG_2070).

Further reactions:
L-Cysteate => Taurine. L-Cysteate <=> Taurine + CO2 (R01682, EC 4.1.1.15). Catalysed by glutamate decarboxylase: gadB (BWG_1314), gadA (BWG_3206).
Taurine => 5-L-Glutamyl-taurine. (5-L-Glutamyl)-peptide + Taurine <=> Peptide + 5-L-Glutamyl-taurine (R01687, EC 2.3.2.2). Catalysed by gamma-glutamyltranspeptidase / glutathione hydrolase: ggt (BWG_3138).
Taurine => Aminoacetaldehyde + Sulfite. Taurine + 2-Oxoglutarate + Oxygen <=> Sulfite + Aminoacetaldehyde + Succinate + CO2 (R05320, EC 1.14.11.17). Catalysed by taurine dioxygenase: tauD (BWG_0255).
3-Sulfino-L-alanine => Hypotaurine. 3-Sulfino-L-alanine <=> Hypotaurine + CO2 (R02466, EC 4.1.1.15). Catalysed by glutamate decarboxylase: gadB, gadA.

Compounds on the reference map, across all species:
Pyruvate; Acetyl-CoA; L-Glutamate; 2-Oxoglutarate; Acetate; L-Alanine; Acetaldehyde; Sulfite; L-Cysteine; Acetyl phosphate; Taurine; L-Cysteate; Hypotaurine; Sulfoacetaldehyde; 3-Sulfino-L-alanine; Cysteamine; Taurocyamine; N-Phosphotaurocyamine; Taurocholate; 2-Hydroxyethanesulfonate; 5-L-Glutamyl-taurine; Aminoacetaldehyde; Sulfoacetate; Sulfoacetyl-CoA

Modules complete in this genome:
Phosphate acetyltransferase-acetate kinase pathway, acetyl-CoA => acetate (M00579)

Related pathways:
Cysteine and methionine metabolism; Cyanoamino acid metabolism; Glutathione metabolism; Pyruvate metabolism; Sulfur metabolism
